One subsystem of 2676752.3 (emmamglass/Gardnerella_Pangenome), a genome-scale metabolic model of Bifidobacteriaceae bacterium NR044: 4 reactions and 7 genes.
The model file names no subsystems; reactions are grouped by the subsystem or pathway that their identifiers have in BiGG, VMH, KEGG or MetaCyc, so a group may be only a fragment of its pathway.
Gene identifiers with a prefix, such as pacd:EGX94_09825, appear to be sequence matches in KEGG and can belong to other species.

1. Udp-N-Acetylmuramoyl-L-Alanyl-D-Glutamate:(L)-Meso-2,6-Diaminoheptanedioate Gamma-Ligase (Adp-Forming), EC 6.3.2.13
   meso-2,6-Diaminopimelate + UDP-N-acetylmuramoyl-L-alanyl-D-glutamate + ATP => UDP-N-acetylmuramoyl-L-alanyl-D-gamma-glutamyl-meso-2-6-diaminopimelate + ADP + Phosphate + H+  (cytosol)
   Genes: pacd:EGX94_09825 or blo:BL1356 or mfi:DSM1535_2423

2. UDP-N-acetylmuramoyl-L-alanyl-D-glutamyl-meso-2,6-diaminopimeloyl-D-alanyl-D-alanine synthetase, EC 6.3.2.10, 6.3.2.15
   Ala-Ala + ATP + UDP-N-acetylmuramoyl-L-alanyl-D-gamma-glutamyl-meso-2-6-diaminopimelate <=> ADP + Phosphate + H+ + UDP-N-acetylmuramoyl-L-alanyl-D-glutamyl-6-carboxy-L-lysyl-D-alanyl- D-alanine  (cytosol)
   Genes: slac:SKTS_14590 or gva:HMPREF0424_1105

3. Acetyl-L,L-diaminopimelate aminotransferase, EC 2.6.1.-
   N-acetyl-LL-2,6-diaminopimelate + 2-Oxoglutarate <=> L-2-Acetamido-6-oxopimelate + L-Glutamate  (cytosol)
   Genes: sale:EPH95_01990

4. N-Succinyl-LL-2,6-diaminoheptanedioate amidohydrolase, EC 3.5.1.18
   N-Succinyl-L-2,6-diaminopimelate + H2O <=> LL-2,6-Diaminopimelate + Succinate  (cytosol)
   Genes: sgo:SGO_0459

Subsystem: Lysine biosynthesis